Pathway: Degradation of aromatic compounds - Planococcus glaciei
KEGG pathway pgq01220
Organism: Planococcus glaciei (Prokaryotes > Bacteria > Bacilli > Planococcus)
Projected from a reference pathway through KEGG orthologs, so not all of it need apply to this organism.
Class: Pathway map

## Catechol ortho-cleavage, catechol => 3-oxoadipate (module M00568, partly present)
1) Catechol => cis,cis-Muconate. Catechol + Oxygen <=> cis,cis-Muconate (R00817, EC 1.13.11.1). Catalysed by catechol 1,2-dioxygenase: FK545_06310.
2) cis,cis-Muconate => (S)-5-Oxo-2,5-dihydrofuran-2-acetate. Reaction R06989. No gene is listed for this step.
3) (S)-5-Oxo-2,5-dihydrofuran-2-acetate => 2-Oxo-2,3-dihydrofuran-5-acetate. Reaction R06990. No gene is listed for this step.
4) 2-Oxo-2,3-dihydrofuran-5-acetate => 3-Oxoadipate. 2-Oxo-2,3-dihydrofuran-5-acetate + H2O <=> 3-Oxoadipate (R02991, EC 3.1.1.24). Catalysed by 3-oxoadipate enol-lactonase: FK545_10920.

## Further reactions
  2-Hydroxymuconate <=> gamma-Oxalocrotonate (R03966, EC 5.3.2.6). Catalysed by 4-oxalocrotonate tautomerase: FK545_03465.
  2-Hydroxy-5-methyl-cis,cis-muconate <=> 2-Oxo-5-methyl-cis-muconate (R05389, EC 5.3.2.6). Catalysed by 4-oxalocrotonate tautomerase: FK545_03465.
  4-Methylbenzyl alcohol => p-Tolualdehyde. 4-Methylbenzyl alcohol + NAD+ <=> p-Tolualdehyde + NADH + H+ (R05282, EC 1.1.1.90). Catalysed by aryl-alcohol dehydrogenase: FK545_05890.
  2-Methylbenzyl alcohol => 2-Methylbenzaldehyde. 2-Methylbenzyl alcohol + NAD+ <=> 2-Methylbenzaldehyde + NADH + H+ (R05348, EC 1.1.1.90). Catalysed by aryl-alcohol dehydrogenase: FK545_05890.
  3-Methylbenzyl alcohol => 3-Methylbenzaldehyde. 3-Methylbenzyl alcohol + NAD+ <=> 3-Methylbenzaldehyde + NADH + H+ (R05347, EC 1.1.1.90). Catalysed by aryl-alcohol dehydrogenase: FK545_05890.
  Benzyl alcohol => Benzaldehyde. Benzyl alcohol + NAD+ <=> Benzaldehyde + NADH + H+ (R01763, EC 1.1.1.90). Catalysed by aryl-alcohol dehydrogenase: FK545_05890.
  4-Methylcatechol => 3-Methyl-cis,cis-hexadienedioate. 4-Methylcatechol + Oxygen <=> 3-Methyl-cis,cis-hexadienedioate (R05299, EC 1.13.11.1). Catalysed by catechol 1,2-dioxygenase: FK545_06310.
  2-Carboxy-2,5-dihydro-5-oxofuran-2-acetate => 2-Oxo-2,3-dihydrofuran-5-acetate. 2-Carboxy-2,5-dihydro-5-oxofuran-2-acetate <=> 2-Oxo-2,3-dihydrofuran-5-acetate + CO2 (R03470, EC 4.1.1.44). Catalysed by 4-carboxymuconolactone decarboxylase: pcaC (FK545_04470).
  1-Hydroxymethylnaphthalene => 1-Naphthaldehyde. 1-Hydroxymethylnaphthalene + NAD+ <=> 1-Naphthaldehyde + NADH + H+ (R06917, EC 1.1.1.1). Catalysed by S-(hydroxymethyl)glutathione dehydrogenase / alcohol dehydrogenase: FK545_03755.
  (2-Naphthyl)methanol => 2-Naphthaldehyde. (2-Naphthyl)methanol + NAD+ <=> 2-Naphthaldehyde + NADH + H+ (R06927, EC 1.1.1.1). Catalysed by S-(hydroxymethyl)glutathione dehydrogenase / alcohol dehydrogenase: FK545_03755.
